Cardiolipin Biosynthesis CL(14:0/17:0/a-17:0/23:0) (SMP0200415)

Organism: Homo sapiens
Category: Metabolic

Description
Cardiolipin (CL) is an important component of the inner mitochondrial membrane where it constitutes about 20% of the total lipid composition. It is essential for the optimal function of numerous enzymes that are involved in mitochondrial energy metabolism (Wikipedia). Cardiolipin biosynthesis occurs mainly in the mitochondria, but there also exists an alternative synthesis route for CDP-diacylglycerol that takes place in the endoplasmic reticulum. This second route may supplement this pathway. All membrane-localized enzymes are coloured dark green in the image. First, dihydroxyacetone phosphate (or glycerone phosphate) from glycolysis is used by the cytosolic enzyme glycerol-3-phosphate dehydrogenase [NAD(+)] to synthesize sn-glycerol 3-phosphate. Second, the mitochondrial outer membrane enzyme glycerol-3-phosphate acyltransferase esterifies an acyl-group to the sn-1 position of sn-glycerol 3-phosphate to form 1-acyl-sn-glycerol 3-phosphate (lysophosphatidic acid or LPA). Third, the enzyme 1-acyl-sn-glycerol-3-phosphate acyltransferase converts LPA into phosphatidic acid (PA or 1,2-diacyl-sn-glycerol 3-phosphate) by esterifying an acyl-group to the sn-2 position of the glycerol backbone. PA is then transferred to the inner mitochondrial membrane to continue cardiolipin synthesis. Fourth, magnesium-dependent phosphatidate cytidylyltransferase catalyzes the conversion of PA into CDP-diacylglycerol. Fifth, CDP-diacylglycerol--glycerol-3-phosphate 3-phosphatidyltransferase synthesizes phosphatidylglycerophosphate (PGP). Sixth, phosphatidylglycerophosphatase and protein-tyrosine phosphatase dephosphorylates PGP to form phosphatidylglycerol (PG). Last, cardiolipin synthase catalyzes the synthesis of cardiolipin by transferring a phosphatidyl group from a second CDP-diacylglycerol to PG. It requires a divalent metal cation cofactor.

References
PMID 16678169, PMID 21173190, PMID 22409430, PMID 18238778, PMID 24549054, PMID 7772607, PMID 14702039, PMID 17974005